Cardiolipin Biosynthesis CL(18:4(6Z,9Z,12Z,15Z)/20:4(5Z,8Z,11Z,14Z)/20:5(5Z,8Z,11Z,14Z,17Z)/16:0) (PW341412)

Organism: Mus musculus
Category: Metabolic
Propagated by homology from PW251859

Description:
Cardiolipin (CL) is an important component of the inner mitochondrial membrane where it constitutes about 20% of the total lipid composition. It is essential for the optimal function of numerous enzymes that are involved in mitochondrial energy metabolism (Wikipedia). Cardiolipin biosynthesis occurs mainly in the mitochondria, but there also exists an alternative synthesis route for CDP-diacylglycerol that takes place in the endoplasmic reticulum. This second route may supplement this pathway. All membrane-localized enzymes are coloured dark green in the image. First, dihydroxyacetone phosphate (or glycerone phosphate) from glycolysis is used by the cytosolic enzyme glycerol-3-phosphate dehydrogenase [NAD(+)] to synthesize sn-glycerol 3-phosphate. Second, the mitochondrial outer membrane enzyme glycerol-3-phosphate acyltransferase esterifies an acyl-group to the sn-1 position of sn-glycerol 3-phosphate to form 1-acyl-sn-glycerol 3-phosphate (lysophosphatidic acid or LPA). Third, the enzyme 1-acyl-sn-glycerol-3-phosphate acyltransferase converts LPA into phosphatidic acid (PA or 1,2-diacyl-sn-glycerol 3-phosphate) by esterifying an acyl-group to the sn-2 position of the glycerol backbone. PA is then transferred to the inner mitochondrial membrane to continue cardiolipin synthesis. Fourth, magnesium-dependent phosphatidate cytidylyltransferase catalyzes the conversion of PA into CDP-diacylglycerol. Fifth, CDP-diacylglycerol--glycerol-3-phosphate 3-phosphatidyltransferase synthesizes phosphatidylglycerophosphate (PGP). Sixth, phosphatidylglycerophosphatase and protein-tyrosine phosphatase dephosphorylates PGP to form phosphatidylglycerol (PG). Last, cardiolipin synthase catalyzes the synthesis of cardiolipin by transferring a phosphatidyl group from a second CDP-diacylglycerol to PG. It requires a divalent metal cation cofactor.

Reactions among these elements:
1. Dihydroxyacetone phosphate + NADH => Glycerol 3-phosphate + NAD; enzyme: Glycerol-3-phosphate dehydrogenase [NAD(+)], cytoplasmic (Gpd1)
2. Stearidonoyl-CoA + Glycerol 3-phosphate => Coenzyme A + LysoPA(18:4(6Z,9Z,12Z,15Z)/0:0); enzyme: Glycerol-3-phosphate acyltransferase (Gpam)
3. LysoPA(18:4(6Z,9Z,12Z,15Z)/0:0) + Arachidonyl-CoA => Coenzyme A + PA(18:4(6Z,9Z,12Z,15Z)/20:4(5Z,8Z,11Z,14Z)); enzyme: 1-Acyl-sn-glycerol-3-phosphate acyltransferase epsilon

Proteins:
Glycerol-3-phosphate dehydrogenase [NAD(+)], cytoplasmic (Gpd1, P13707); Glycerol-3-phosphate dehydrogenase [NAD(+)], cytoplasmic (Gpd1, Q5DTS5); 1-Acyl-sn-glycerol-3-phosphate acyltransferase epsilon (Agpat5, Q9D1E8); 1-acyl-sn-glycerol-3-phosphate acyltransferase epsilon (Agpat5, Q8CGN6); Phosphatidate cytidylyltransferase 2 (Cds2, Q99L43); Phosphatidate cytidylyltransferase 2 (Cds2, Q6NSU1); CDP-diacylglycerol--glycerol-3-phosphate 3-phosphatidyltransferase, mitochondrial (Pgs1, Q8BHF7); CDP-diacylglycerol--glycerol-3-phosphate 3-phosphatidyltransferase, mitochondrial (Pgs1, Q8R4R7); Phosphatidylglycerophosphatase and protein-tyrosine phosphatase 1 (Ptpmt1, Q66GT5); Phosphatidylglycerophosphatase and protein-tyrosine phosphatase 1 (Ptpmt1, Q9D622); Glycerol-3-phosphate acyltransferase; Cardiolipin synthase

Genes in the diagram:
Gpam, Crls1

Metabolites:
Arachidonyl-CoA; Coenzyme A; Cytidine monophosphate; Cytidine triphosphate; Dihydroxyacetone phosphate; Glycerol 3-phosphate; Hydrogen Ion; LysoPA(18:4(6Z,9Z,12Z,15Z)/0:0); NAD; NADH; PA(18:4(6Z,9Z,12Z,15Z)/20:4(5Z,8Z,11Z,14Z)); PG(16:0/16:0); Phosphate; Pyrophosphate; Stearidonoyl-CoA; Water